L-glutamate degradation II in an organism or community that the file does not name
Subsystem of filtered-Reactions.tbl (DriesClose/Validation-PaRMMoSaHN), a genome-scale metabolic model of an organism or community that the file does not name. It holds 8 reactions and 5 genes.

1. L-Aspartate:2-oxoglutarate aminotransferase, EC 2.6.1.1
   2-Oxoglutarate + L-Aspartate <-> L-Glutamate + Oxaloacetate  (cytosol)
   Genes: BCPNCO_02110 or BCPNCO_09390 or BCPNCO_12185

2. L-Phenylalanine:2-oxoglutarate aminotransferase, EC 2.6.1.1, 2.6.1.57, 2.6.1.27
   2-Oxoglutarate + L-Phenylalanine <-> L-Glutamate + Phenylpyruvate  (cytosol)
   Genes: BCPNCO_02110 or BCPNCO_09390 or BCPNCO_12185

3. L-Tyrosine:2-oxoglutarate aminotransferase, EC 2.6.1.1
   2-Oxoglutarate + L-Tyrosine <-> L-Glutamate + p-hydroxyphenylpyruvate  (cytosol)
   Genes: BCPNCO_02110 or BCPNCO_09390 or BCPNCO_12185

4. L-Cysteine:2-oxoglutarate aminotransferase, EC 2.6.1.1
   2-Oxoglutarate + L-Cysteine <-> L-Glutamate + Mercaptopyruvate  (cytosol)
   Genes: BCPNCO_02110 or BCPNCO_09390 or BCPNCO_12185

5. L-Cysteate:2-oxoglutarate aminotransferase, EC 2.6.1.1
   2-Oxoglutarate + L-Cysteate <-> L-Glutamate + 3-Sulfopyruvate  (cytosol)
   Genes: BCPNCO_02110 or BCPNCO_09390 or BCPNCO_12185

6. 3-Sulfino-L-alanine:2-oxoglutarate aminotransferase, EC 2.6.1.1
   2-Oxoglutarate + 3-Sulfinoalanine <-> L-Glutamate + 3-Sulfinopyruvate  (cytosol)
   Genes: BCPNCO_02110 or BCPNCO_09390 or BCPNCO_12185

7. L-erythro-4-Hydroxyglutamate:2-oxoglutarate aminotransferase, EC 2.6.1.1
   2-Oxoglutarate + (2S,4R)-2-amino-4-hydroxypentanedioate <-> L-Glutamate + (2R)-2-hydroxy-4-oxopentanedioate  (cytosol)
   Genes: BCPNCO_02110 or BCPNCO_09390 or BCPNCO_12185

8. L-Aspartate ammonia-lyase, EC 4.3.1.1
   L-Aspartate -> NH3 + Fumarate  (cytosol)
   Genes: BCPNCO_01520 or BCPNCO_08550